One subsystem of reconC (gabrielatof/MCF7-Fn-MetabolicModel), a genome-scale metabolic model of Homo sapiens: 10 reactions.

- 2-trans,6-trans-farnesyl diphosphate(3-) [peroxisome] <=> 2-trans,6-trans-farnesyl diphosphate(3-) [endoplasmic reticulum]. lipid, flip-flop intracellular transport, no gene assigned. PMID 12840657, 14713247, 12121718. cholesterol precursor, transport by "diffusion" -> actually beleived to be flip-flop mechanism (PMID: 12840657). See also Krisans (PMID: 14713247, PMID: 12121718) for synthesis of cholesterol pathway (why FRDP needs to be transported between ER and peroxisome) NJ
- glyoxylate [cytoplasm] <=> glyoxylate [peroxisome]. glyoxylate transport, peroxisomal, no gene assigned. PMID 15240345.
- glycolate [cytoplasm] => glycolate [peroxisome]. glycolate transport into peroxisome, no gene assigned. PMID 15240345.
- glycine [cytoplasm] <=> glycine [peroxisome]. glycine passive transport to peroxisome, no gene assigned. PMID 15240345.
- hydrogen peroxide [cytoplasm] <=> hydrogen peroxide [peroxisome]. hydrogen peroxide peroxisomal transport via diffusion, no gene assigned. PMID 2989289.
- H2O [cytoplasm] <=> H2O [peroxisome]. H2O transport, peroxisomal, no gene assigned.
- isopentenyl diphosphate(3-) [peroxisome] <=> isopentenyl diphosphate(3-) [cytoplasm]. Isopentenyl diphosphate transport (peroxisome) (EC 5.3.3.2), no gene assigned. PMID 11111079.
- ammonium [cytoplasm] <=> ammonium [peroxisome]. ammonia peroxisomal transport, no gene assigned.
- dioxygen [cytoplasm] <=> dioxygen [peroxisome]. O2  transport, peroxisomal, no gene assigned.
- diphosphate(3-) [cytoplasm] <=> diphosphate(3-) [peroxisome]. Diphosphate transporter, peroxisome, no gene assigned.

Subsystem: Transport, peroxisomal